A KEGG organism pathway
Organism: Methanomicrobium antiquum (Prokaryotes > Archaea > Methanobacteriota > Methanomicrobium)
Genes are placed on KEGG's reference pathway by orthology. The organism may not use every step.

## Reactions
* Phenol => 4-Hydroxybenzoate. 4-Hydroxybenzoate <=> Phenol + CO2 (R01238, EC 4.1.1.61). Catalysed by flavin prenyltransferase: L1994_03855.

The pathway described above: Degradation of aromatic compounds - Methanomicrobium antiquum
KEGG pathway manq01220
Class: Pathway map
